Path2Models BMID000000142563: Glucosinolate biosynthesis
Organism: Staphylococcus warneri (strain SG1)
3 reactions and 2 genes.
The model assigns no subsystems; reactions are grouped by the KEGG pathway of their KEGG reaction, so a group may be only a fragment of its pathway. Arrows are two-way because the pipeline did not curate directions.

reaction | equation | compartment | EC | gene rule | PMID
L-Valine:2-oxoglutarate aminotransferase | 3-methyl-2-oxobutanoate + L-glutamate <-> L-valine zwitterion + 2-oxoglutarate | intracellular | 2.6.1.42, 2.6.1.6 | A284_10530 or A284_11065 | -
L-Isoleucine:2-oxoglutarate aminotransferase | 2-oxoglutarate + L-isoleucine zwitterion <-> (S)-3-methyl-2-oxovalerate + L-glutamate | intracellular | 2.6.1.42, 2.6.1.67 | A284_10530 or A284_11065 | -
L-Leucine:2-oxoglutarate aminotransferase | 4-methyl-2-oxopentanoate + L-glutamate <-> L-leucine zwitterion + 2-oxoglutarate | intracellular | 2.6.1.42, 2.6.1.6, 2.6.1.67 | A284_10530 or A284_11065 | -